One subsystem of Zm_model_april_27_anaerobic_GF_2026 (nnguyen3/Zmobilis-OptKnock), a genome-scale metabolic model of Zymomonas mobilis subsp. mobilis ZM4 = ATCC 31821: 23 reactions and 20 genes.

- Phosphoenolpyruvate + D-Erythrose 4-phosphate + H2O => Phosphate + 2-Dehydro-3-deoxy-D-arabino-heptonate 7-phosphate in the cytosol. 3-deoxy-D-arabino-heptulosonate 7-phosphate synthetase (EC 2.5.1.54), encoded by ZMO1_ZMO1488 or ZMO1_ZMO0187.
- 2-Dehydro-3-deoxy-D-arabino-heptonate 7-phosphate => Phosphate + 3-Dehydroquinate in the cytosol. 3-dehydroquinate synthase (EC 4.2.3.4), encoded by ZMO1_ZMO0593.
- 3-Dehydroquinate => 3-Dehydroshikimate + H2O in the cytosol. 3-dehydroquinate dehydratase, irreversible (EC 4.2.1.10), encoded by ZMO1_ZMO0737.
- H+ + 3-Dehydroshikimate + NADPH <=> Shikimate + NADP+ in the cytosol. Shikimate dehydrogenase (EC 1.1.1.25, 1.1.1.282), encoded by ZMO1_ZMO0737 or ZMO1_ZMO0041.
- Shikimate + ATP => H+ + ADP + Shikimate 5-phosphate in the cytosol. Shikimate kinase (EC 2.7.1.71), no gene assigned.
- Phosphoenolpyruvate + Shikimate 5-phosphate <=> Phosphate + 5-O-(1-Carboxyvinyl)-3-phosphoshikimate in the cytosol. 3-phosphoshikimate 1-carboxyvinyltransferase (EC 2.5.1.19), encoded by ZMO1_ZMO1796.
- 5-O-(1-Carboxyvinyl)-3-phosphoshikimate => Phosphate + Chorismate in the cytosol. Chorismate synthase (EC 4.2.3.5), encoded by ZMO1_ZMO1693.
- Chorismate + L-Glutamine => H+ + L-Glutamate + Anthranilate + Pyruvate in the cytosol. Anthranilate synthase (EC 4.1.3.27), encoded by ZMO1_ZMO0200 and ZMO1_ZMO0468 and ZMO1_ZMO0201.
- Anthranilate + 5-Phospho-alpha-D-ribose 1-diphosphate => N-(5-Phospho-D-ribosyl)anthranilate + Diphosphate in the cytosol. Anthranilate phosphoribosyltransferase (EC 2.4.2.18), encoded by ZMO1_ZMO0200.
- N-(5-Phospho-D-ribosyl)anthranilate => 1-(2-Carboxyphenylamino)-1-deoxy-D-ribulose 5-phosphate in the cytosol. Phosphoribosylanthranilate isomerase (irreversible) (EC 5.3.1.24), encoded by ZMO1_ZMO0545 or ZMO1_ZMO0586.
- H+ + 1-(2-Carboxyphenylamino)-1-deoxy-D-ribulose 5-phosphate => C'-(3-Indolyl)-glycerol 3-phosphate + H2O + CO2 in the cytosol. Indole-3-glycerol-phosphate synthase (EC 4.1.1.48), encoded by ZMO1_ZMO0545.
- C'-(3-Indolyl)-glycerol 3-phosphate => Glyceraldehyde 3-phosphate + Indole in the cytosol. Tryptophan synthase (indoleglycerol phosphate) (EC 4.1.2.8, 4.2.1.20), encoded by ZMO1_ZMO0584 and ZMO1_ZMO0585.
- L-Tryptophan + H2O <=> Ammonium + Indole + Pyruvate in the cytosol. Tryptophanase (L-tryptophan) (EC 4.1.99.1), no gene assigned.
- L-Serine + Indole => L-Tryptophan + H2O in the cytosol. Tryptophan synthase (indole) (EC 4.2.1.122, 4.2.1.20), encoded by ZMO1_ZMO0585.
- L-Serine + C'-(3-Indolyl)-glycerol 3-phosphate => Glyceraldehyde 3-phosphate + L-Tryptophan + H2O in the cytosol. Tryptophan synthase (indoleglycerol phosphate) (EC 4.2.1.20), encoded by ZMO1_ZMO0584 and ZMO1_ZMO0585.
- 2-Oxoglutarate + L-Phenylalanine <=> Phenylpyruvate + L-Glutamate in the cytosol. Phenylalanine transaminase (EC 2.6.1.1, 2.6.1.5, 2.6.1.57), encoded by ZMO1_ZMO0937 or ZMO1_ZMO0937 or ZMO1_ZMO0115 or ZMO1_ZMO0913.
- 2-Oxoglutarate + L-Tyrosine <=> 3-(4-Hydroxyphenyl)pyruvate + L-Glutamate in the cytosol. Tyrosine transaminase (EC 2.6.1.1, 2.6.1.5, 2.6.1.57), encoded by ZMO1_ZMO0937 or ZMO1_ZMO0937 or ZMO1_ZMO0115 or ZMO1_ZMO0913.
- H+ + Prephenate <=> Phenylpyruvate + H2O + CO2 in the cytosol. Prephenate dehydratase (EC 4.2.1.51, 4.2.1.91), encoded by ZMO1_ZMO1678.
- Chorismate => Prephenate in the cytosol. Chorismate mutase (EC 5.4.99.5), encoded by ZMO1_ZMO1678.
- NAD+ + Prephenate => 3-(4-Hydroxyphenyl)pyruvate + NADH + CO2 in the cytosol. Prephenate dehydrogenase (EC 1.3.1.12), encoded by ZMO1_ZMO0420.
- H2O + Phosphotyrosine => L-Tyrosine + Phosphate in the periplasm. Phospho-L-tyrosine phosphatase (periplasmic), encoded by ZMO1_ZMO0086.
- NADP+ + Quinate => 2 H+ + 3-Dehydroquinate + NADPH in the cytosol. Quinate dehydrogenase (NADP), encoded by ZMO1_ZMO0041.
- NAD+ + Quinate => 2 H+ + 3-Dehydroquinate + NADH in the cytosol. Quinate dehydrogenase (EC 1.1.1.24, 1.1.1.282), encoded by ZMO1_ZMO0041.

Subsystem: Tyrosine, Tryptophan, and Phenylalanine Metabolism